Metabolism of xenobiotics by cytochrome P450 in Staphylococcus haemolyticus JCSC1435
Subsystem of 279808.8 (emmamglass/PATHGENN), a genome-scale metabolic model of Staphylococcus haemolyticus JCSC1435. It holds 20 reactions and 6 genes.
The model file names no subsystems; reactions are grouped by the subsystem or pathway that their identifiers have in BiGG, VMH, KEGG or MetaCyc, so a group may be only a fragment of its pathway.
Gene identifiers with a prefix, such as std:SPPN_10495, appear to be sequence matches in KEGG and can belong to other species.

- Chloral hydrate + NADH + H+ ⇌ Trichloroethanol + H2O + NAD in the cytosol. Trichloroethanol:NAD+ oxidoreductase (EC 1.1.1.1), encoded by std:SPPN_10495 or sha:SH0373 or reh:H16_B1699 or efa:EF0111.
- 2,3-Epoxyaflatoxin B1 + GSH ⇌ Aflatoxin B1exo-8,9-epoxide-GSH in the cytosol. glutathione-S-transferase (EC 2.5.1.18), encoded by sas:SAS0873 or abs:AZOBR_p1130155.
- 2,2-Dichlorooxirane + GSH ⇌ 2-(S-Glutathionyl)acetyl chloride + H+ + Cl- in the cytosol. 1,1-Dichloroethylene-Epoxide:Glutathione S-(Chloroepoxyethyl)Transferase [2-(S-Glutathionyl)Acetyl-Chloride-Forming] (EC 2.5.1.18), encoded by sas:SAS0873 or abs:AZOBR_p1130155.
- TCE + GSH ⇌ DCVG + H+ + Cl- in the cytosol. Trichloroethene:Glutathione S-(1,2-Dichlorovinyl)Transferase (EC 2.5.1.18), encoded by sas:SAS0873 or abs:AZOBR_p1130155.
- GSH + 2-(S-Glutathionyl)acetyl chloride ⇌ 2-(S-Glutathionyl)acetyl glutathione + H+ + Cl- in the cytosol. 2-(S-Glutathionyl)Acetyl-Chloride:Glutathione 2-(S-Glutathionyl)Acetyltransferase (EC 2.5.1.18), encoded by sas:SAS0873 or abs:AZOBR_p1130155.
- Chloroacetyl chloride + GSH ⇌ S-(2-Chloroacetyl)glutathione + H+ + Cl- in the cytosol. Chloroacetyl-Chloride:Glutathione S-Chloroacetyltransferase (EC 2.5.1.18), encoded by sas:SAS0873 or abs:AZOBR_p1130155.
- 1-Nitronaphthalene-5,6-oxide + GSH ⇌ 1-Nitro-5-hydroxy-6-glutathionyl-5,6-dihydronaphthalene in the cytosol. 1-Nitro-5-Hydroxy-6-Glutathionyl-5,6-Dihydronaphthalene Glutathione-Lyase (Epoxide-Forming) (EC 2.5.1.18), encoded by sas:SAS0873 or abs:AZOBR_p1130155.
- 1-Nitronaphthalene-7,8-oxide + GSH ⇌ 1-Nitro-7-hydroxy-8-glutathionyl-7,8-dihydronaphthalene in the cytosol. 1-Nitro-7-Hydroxy-8-Glutathionyl-7,8-Dihydronaphthalene Glutathione-Lyase (Epoxide-Forming) (EC 2.5.1.18), encoded by sas:SAS0873 or abs:AZOBR_p1130155.
- Bromobenzene-2,3-oxide + GSH ⇌ 2,3-Dihydro-2-S-glutathionyl-3-hydroxy bromobenzene in the cytosol. 2,3-Dihydro-2-S-Glutathionyl-3-Hydroxy Bromobenzene Glutathione-Lyase (Epoxide-Forming) (EC 2.5.1.18), encoded by sas:SAS0873 or abs:AZOBR_p1130155.
- Benzo[a]pyrene-cis-7,8-dihydrodiol + GSH ⇌ 7,8-Dihydro-7-hydroxy-8-S-glutathionyl-benzo[a]pyrene + H2O in the cytosol. 7,8-dihydro-7-hydroxy-8-S-glutathionyl-benzo[a]pyrene hydrolase (EC 2.5.1.18), encoded by sas:SAS0873 or abs:AZOBR_p1130155.
- (1S,2R)-Naphthalene epoxide + GSH ⇌ (1S)-Hydroxy-(2S)-glutathionyl-1,2-dihydronaphthalene in the cytosol. (1S)-Hydroxy-(2S)-Glutathionyl-1,2-Dihydronaphthalene Glutathione-Lyase (Epoxide-Forming) (EC 2.5.1.18), encoded by sas:SAS0873 or abs:AZOBR_p1130155.
- 2,2-Dichloroacetaldehyde + GSH ⇌ S-(2,2-Dichloro-1-hydroxy)ethyl glutathione in the cytosol. S-(2,2-Dichloro-1-Hydroxy)Ethyl-Glutathione 2,2-Dichloroacetaldehyde-Lyase (Glutathione-Forming) (EC 2.5.1.18), encoded by sas:SAS0873 or abs:AZOBR_p1130155.
- Benzo[a]pyrene-4,5-oxide + GSH ⇌ 4,5-Dihydro-4-hydroxy-5-S-glutathionyl-benzo[a]pyrene in the cytosol. 4,5-Dihydro-4-Hydroxy-5-S-Glutathionyl-Benzo[A]Pyrene Glutathione-Lyase (Epoxide-Forming) (EC 2.5.1.18), encoded by sas:SAS0873 or abs:AZOBR_p1130155.
- 2-Bromoacetaldehyde + GSH ⇌ HBr + S-(Formylmethyl)glutathione + H+ in the cytosol. 2-Bromoacetaldehyde:Glutathione S-(Formylmethyl)Transferase (EC 2.5.1.18), encoded by sas:SAS0873 or abs:AZOBR_p1130155.
- 1,2-Dibromoethane + GSH ⇌ Glutathione episulfonium ion + H+ + 2 HBr in the cytosol. 1,2-Dibromoethane:Glutathione Ethylenetransferase (EC 2.5.1.18), encoded by sas:SAS0873 or abs:AZOBR_p1130155.
- GSH + (1S,2R)-Naphthalene epoxide ⇌ (1R)-Glutathionyl-(2R)-hydroxy-1,2-dihydronaphthalene in the cytosol. (1R)-Glutathionyl-(2R)-Hydroxy-1,2-Dihydronaphthalene Glutathione-Lyase (Epoxide-Forming) (EC 2.5.1.18), encoded by sas:SAS0873 or abs:AZOBR_p1130155.
- Bromobenzene-3,4-oxide + GSH ⇌ 3,4-Dihydro-3-hydroxy-4-S-glutathionyl bromobenzene in the cytosol. 3,4-Dihydro-3-Hydroxy-4-S-Glutathionyl Bromobenzene Glutathione-Lyase (Epoxide-Forming) (EC 2.5.1.18), encoded by sas:SAS0873 or abs:AZOBR_p1130155.
- GSH + 1-Nitronaphthalene-5,6-oxide ⇌ 1-Nitro-5-glutathionyl-6-hydroxy-5,6-dihydronaphthalene in the cytosol. 1-Nitro-5-Glutathionyl-6-Hydroxy-5,6-Dihydronaphthalene Glutathione-Lyase (Epoxide-Forming) (EC 2.5.1.18), encoded by sas:SAS0873 or abs:AZOBR_p1130155.
- (1R,2S)-Naphthalene epoxide + GSH ⇌ (1R)-Hydroxy-(2R)-glutathionyl-1,2-dihydronaphthalene in the cytosol. (1R)-Hydroxy-(2R)-Glutathionyl-1,2-Dihydronaphthalene Glutathione-Lyase (Epoxide-Forming) (EC 2.5.1.18), encoded by sas:SAS0873 or abs:AZOBR_p1130155.
- GSH + 1-Nitronaphthalene-7,8-oxide ⇌ 1-Nitro-7-glutathionyl-8-hydroxy-7,8-dihydronaphthalene in the cytosol. 1-Nitro-7-Glutathionyl-8-Hydroxy-7,8-Dihydronaphthalene Glutathione-Lyase (Epoxide-Forming) (EC 2.5.1.18), encoded by sas:SAS0873 or abs:AZOBR_p1130155.

Genes: std:SPPN_10495, sha:SH0373, reh:H16_B1699, efa:EF0111, sas:SAS0873, abs:AZOBR_p1130155